Pathway: Cysteine and methionine metabolism - Enterobacter sp. ODB01
KEGG pathway end00270
Organism: Enterobacter sp. ODB01 (Prokaryotes > Bacteria > Enterobacteria > Enterobacter)
Projected from a reference pathway through KEGG orthologs, so not all of it need apply to this organism.
Class: Metabolism > Amino acid metabolism

Cysteine and methionine are sulfur-containing amino acids. Cysteine is synthesized from serine through different pathways in different organism groups. In bacteria and plants, cysteine is converted from serine (via acetylserine) by transfer of hydrogen sulfide. In animals, methionine-derived homocysteine is used as sulfur source and its condensation product with serine (cystathionine) is converted to cysteine. Cysteine is metabolized to pyruvate in multiple routes. Methionine is an essential amino acid, which animals cannot synthesize. In bacteria and plants, methionine is synthesized from aspartate. S-Adenosylmethionine (SAM), synthesized from methionine and ATP, is a methyl group donor in many important transfer reactions including DNA methylation for regulation of gene expression. SAM may also be used to regenerate methionine in the methionine salvage pathway.

[Methionine biosynthesis, aspartate => homoserine => methionine (module M00017, complete in this genome)]
1) L-Aspartate => 4-Phospho-L-aspartate. ATP + L-Aspartate <=> ADP + 4-Phospho-L-aspartate (R00480, EC 2.7.2.4). Catalysed by aspartate kinase: A4308_01570; bifunctional aspartokinase / homoserine dehydrogenase 2: metL (A4308_06560).
2) 4-Phospho-L-aspartate => L-Aspartate 4-semialdehyde. L-Aspartate 4-semialdehyde + Orthophosphate + NADP+ <=> 4-Phospho-L-aspartate + NADPH + H+ (R02291, EC 1.2.1.11). Catalysed by aspartate-semialdehyde dehydrogenase: A4308_05560, A4308_14780.
3) L-Aspartate 4-semialdehyde <=> L-Homoserine. L-Homoserine + NAD+ <=> L-Aspartate 4-semialdehyde + NADH + H+ (R01773, EC 1.1.1.3). Catalysed by bifunctional aspartokinase / homoserine dehydrogenase 2: metL. Alternatively: L-Homoserine + NADP+ <=> L-Aspartate 4-semialdehyde + NADPH + H+ (R01775, EC 1.1.1.3). Catalysed by bifunctional aspartokinase / homoserine dehydrogenase 2: metL.
4) L-Homoserine <=> O-Succinyl-L-homoserine. Succinyl-CoA + L-Homoserine <=> CoA + O-Succinyl-L-homoserine (R01777, EC 2.3.1.46). Catalysed by homoserine O-succinyltransferase/O-acetyltransferase: A4308_01630.
5) O-Succinyl-L-homoserine => L-Cystathionine. O-Succinyl-L-homoserine + L-Cysteine <=> L-Cystathionine + Succinate (R03260, EC 2.5.1.48). Catalysed by cystathionine gamma-synthase: A4308_06565.
6) From the product of step 3: L-Homoserine => O-Phospho-L-homoserine. Reaction R01771. No gene is listed for this step.
7) O-Phospho-L-homoserine => L-Cystathionine. Reaction R13363. No gene is listed for this step.
8) L-Cystathionine => L-Homocysteine. L-Cystathionine + H2O <=> L-Homocysteine + Ammonia + Pyruvate (R01286, EC 4.4.1.13). Catalysed by cysteine-S-conjugate beta-lyase: A4308_03485; cysteine-S-conjugate beta-lyase: A4308_14410.
9) L-Homocysteine => L-Methionine. 5-Methyltetrahydrofolate + L-Homocysteine <=> Tetrahydrofolate + L-Methionine (R00946, EC 2.1.1.13). Catalysed by 5-methyltetrahydrofolate--homocysteine methyltransferase: metH (A4308_01605). Alternatively: 5-Methyltetrahydropteroyltri-L-glutamate + L-Homocysteine <=> Tetrahydropteroyltri-L-glutamate + L-Methionine (R04405, EC 2.1.1.14). Catalysed by 5-methyltetrahydropteroyltriglutamate--homocysteine methyltransferase: A4308_06160, A4308_15225.

[Cysteine biosynthesis, serine => cysteine (module M00021, complete in this genome)]
1) L-Serine <=> O-Acetyl-L-serine. L-Serine + Acetyl-CoA <=> O-Acetyl-L-serine + CoA (R00586, EC 2.3.1.30). Catalysed by serine O-acetyltransferase: cysE (A4308_07825).
2) O-Acetyl-L-serine + Hydrogen sulfide => L-Cysteine. O-Acetyl-L-serine + Hydrogen sulfide <=> L-Cysteine + Acetate (R00897, EC 2.5.1.47). Catalysed by cysteine synthase: A4308_20725, A4308_08990.

[Cysteine biosynthesis, homocysteine + serine => cysteine (module M00338, complete in this genome)]
1) L-Serine + L-Homocysteine => L-Cystathionine. L-Serine + L-Homocysteine <=> L-Cystathionine + H2O (R01290, EC 4.2.1.22). Catalysed by cystathionine beta-synthase: A4308_14125.
2) L-Cystathionine <=> L-Cysteine. L-Cystathionine + H2O <=> L-Cysteine + Ammonia + 2-Oxobutanoate (R01001, EC 4.4.1.1). Catalysed by cystathionine gamma-lyase: A4308_14120.

[Methionine salvage pathway (module M00034, partly present)]
1) L-Methionine => S-Adenosyl-L-methionine. Orthophosphate + Diphosphate + S-Adenosyl-L-methionine <=> ATP + L-Methionine + H2O (R00177, EC 2.5.1.6). Catalysed by S-adenosylmethionine synthetase: A4308_03215.
2) S-Adenosyl-L-methionine => S-Adenosylmethioninamine. Reaction R00178. No gene is listed for this step.
3) S-Adenosylmethioninamine => 5'-Methylthioadenosine. Reaction R01920. No gene is listed for this step.
4) 5'-Methylthioadenosine => 5-Methylthio-D-ribose. Reaction R01401. No gene is listed for this step.
5) 5-Methylthio-D-ribose => S-Methyl-5-thio-D-ribose 1-phosphate. ATP + 5-Methylthio-D-ribose <=> ADP + S-Methyl-5-thio-D-ribose 1-phosphate (R04143, EC 2.7.1.100). Catalysed by 5-methylthioribose kinase: A4308_09885.
- Alternative to steps 4-5: 5'-Methylthioadenosine => S-Methyl-5-thio-D-ribose 1-phosphate. 5'-Methylthioadenosine + Orthophosphate <=> Adenine + S-Methyl-5-thio-D-ribose 1-phosphate (R01402, EC 2.4.2.28). Catalysed by purine-nucleoside/S-methyl-5'-thioadenosine phosphorylase / adenosine deaminase: A4308_01660.
6) S-Methyl-5-thio-D-ribose 1-phosphate <=> S-Methyl-5-thio-D-ribulose 1-phosphate (R04420, EC 5.3.1.23). Catalysed by methylthioribose-1-phosphate isomerase: A4308_09890.
7) S-Methyl-5-thio-D-ribulose 1-phosphate => 2,3-Diketo-5-methylthiopentyl-1-phosphate. S-Methyl-5-thio-D-ribulose 1-phosphate <=> 2,3-Diketo-5-methylthiopentyl-1-phosphate + H2O (R07392, EC 4.2.1.109). Catalysed by methylthioribulose-1-phosphate dehydratase: A4308_09910.
8) 2,3-Diketo-5-methylthiopentyl-1-phosphate => 2-Hydroxy-3-keto-5-methylthiopentenyl-1-phosphate. Reaction R07393. No gene is listed for this step.
9) 2-Hydroxy-3-keto-5-methylthiopentenyl-1-phosphate => 1,2-Dihydroxy-5-(methylthio)pent-1-en-3-one. Reaction R07394. No gene is listed for this step.
- Alternative to steps 8-9: 2,3-Diketo-5-methylthiopentyl-1-phosphate => 1,2-Dihydroxy-5-(methylthio)pent-1-en-3-one. 2,3-Diketo-5-methylthiopentyl-1-phosphate + H2O <=> 1,2-Dihydroxy-5-(methylthio)pent-1-en-3-one + Orthophosphate (R07395, EC 3.1.3.77). Catalysed by enolase-phosphatase E1: A4308_09905.
10) 1,2-Dihydroxy-5-(methylthio)pent-1-en-3-one => 4-Methylthio-2-oxobutanoic acid. 1,2-Dihydroxy-5-(methylthio)pent-1-en-3-one + Oxygen <=> 4-Methylthio-2-oxobutanoic acid + Formate (R07364, EC 1.13.11.54). Catalysed by 1,2-dihydroxy-3-keto-5-methylthiopentene dioxygenase: A4308_09900.
11) 4-Methylthio-2-oxobutanoic acid => L-Methionine. 4-Methylthio-2-oxobutanoic acid + L-Glutamate <=> L-Methionine + 2-Oxoglutarate (R07396, EC 2.6.1.57). Catalysed by aromatic-amino-acid transaminase: A4308_01265.

[Further reactions]
- S-Ribosyl-L-homocysteine => L-Homocysteine. S-Ribosyl-L-homocysteine <=> (S)-4,5-Dihydroxypentane-2,3-dione + L-Homocysteine (R01291, EC 4.4.1.21). Catalysed by S-ribosylhomocysteine lyase: A4308_02095.
- S-Adenosyl-L-methionine => S-Adenosyl-L-homocysteine. S-Adenosyl-L-methionine + DNA cytosine <=> S-Adenosyl-L-homocysteine + 5-Methylcytosine in DNA (R04858, EC 2.1.1.37). Catalysed by DNA (cytosine-5)-methyltransferase 1: A4308_18895.
- 1,2-Dihydroxy-5-(methylthio)pent-1-en-3-one => 3-(Methylthio)propanoate. 1,2-Dihydroxy-5-(methylthio)pent-1-en-3-one + Oxygen <=> 3-(Methylthio)propanoate + Formate + CO (R07363, EC 1.13.11.53). Catalysed by 1,2-dihydroxy-3-keto-5-methylthiopentene dioxygenase: A4308_09900.
- L-Homocysteine => L-Methionine. S-Methyl-L-methionine + L-Homocysteine <=> 2 L-Methionine (R11063, EC 2.1.1.10). Catalysed by homocysteine S-methyltransferase: A4308_08565.
- L-Homoserine => O-Acetyl-L-homoserine. Acetyl-CoA + L-Homoserine <=> CoA + O-Acetyl-L-homoserine (R01776, EC 2.3.1.31). Catalysed by homoserine O-succinyltransferase/O-acetyltransferase: A4308_01630.
- O-Acetyl-L-homoserine => L-Homocysteine. O-Acetyl-L-homoserine + Thiosulfate + Thioredoxin + H+ <=> L-Homocysteine + Sulfite + Thioredoxin disulfide + Acetate (R02026). Catalysed by cystathionine gamma-synthase: A4308_06565.
- O-Acetyl-L-homoserine => L-Cystathionine. O-Acetyl-L-homoserine + L-Cysteine <=> L-Cystathionine + Acetate (R03217, EC 2.5.1.48). Catalysed by cystathionine gamma-synthase: A4308_06565.
- O-Succinyl-L-homoserine => 2-Oxobutanoate. O-Succinyl-L-homoserine + H2O <=> 2-Oxobutanoate + Succinate + Ammonia (R00999, EC 2.5.1.48). Catalysed by cystathionine gamma-synthase: A4308_06565.
- 2-Oxobutanoate <=> (S)-2-Aminobutanoate. (S)-2-Aminobutanoate + 2-Oxoglutarate <=> 2-Oxobutanoate + L-Glutamate (R10991, EC 2.6.1.42). Catalysed by branched-chain amino acid aminotransferase: A4308_06410.
- (S)-2-Aminobutanoate => gamma-L-Glutamyl-L-2-aminobutyrate. ATP + L-Glutamate + (S)-2-Aminobutanoate <=> ADP + Orthophosphate + gamma-L-Glutamyl-L-2-aminobutyrate (R10993, EC 6.3.2.2). Catalysed by glutamate---cysteine ligase: A4308_02100.
- O-Succinyl-L-homoserine => L-Homocysteine. O-Succinyl-L-homoserine + Hydrogen sulfide <=> L-Homocysteine + Succinate (R01288, EC 2.5.1.48). Catalysed by cystathionine gamma-synthase: A4308_06565.
- L-Cysteine <=> Pyruvate. L-Cysteine + H2O <=> Hydrogen sulfide + Pyruvate + Ammonia (R00782, EC 4.4.1.1, 4.4.1.13, 4.4.1.28). Catalysed by cystathionine gamma-lyase: A4308_14120; cysteine-S-conjugate beta-lyase: A4308_03485; cysteine-S-conjugate beta-lyase: A4308_14410; L-cysteine desulfidase: A4308_08990.
- 3-Sulfino-L-alanine => 3-Sulfinylpyruvate. 3-Sulfino-L-alanine + 2-Oxoglutarate <=> 3-Sulfinylpyruvate + L-Glutamate (R02619, EC 2.6.1.1). Catalysed by aspartate aminotransferase: A4308_11590.
- Mercaptopyruvate => Pyruvate. Mercaptopyruvate + Thioredoxin <=> Hydrogen sulfide + Pyruvate + Thioredoxin disulfide (R03105, EC 2.8.1.2). Catalysed by thiosulfate/3-mercaptopyruvate sulfurtransferase: sseA (A4308_21195).
- L-Cysteine <=> Mercaptopyruvate. L-Cysteine + 2-Oxoglutarate <=> Mercaptopyruvate + Glutamate (R00896, EC 2.6.1.1). Catalysed by aspartate aminotransferase: A4308_11590.
- L-Cysteate <=> 3-Sulfopyruvate. L-Cysteate + 2-Oxoglutarate <=> 3-Sulfopyruvate + L-Glutamate (R02433, EC 2.6.1.1). Catalysed by aspartate aminotransferase: A4308_11590.
- L-Cysteine <=> D-Cysteine (R00903, EC 5.1.1.10). Catalysed by amino-acid racemase: A4308_02800.
- D-Cysteine => Pyruvate. D-Cysteine + H2O <=> Hydrogen sulfide + Ammonia + Pyruvate (R01874, EC 4.4.1.15). Catalysed by D-cysteine desulfhydrase: A4308_18345.
- L-Cystine => Thiocysteine. L-Cystine + H2O <=> Pyruvate + Ammonia + Thiocysteine (R02408, EC 4.4.1.1, 4.4.1.13). Catalysed by cystathionine gamma-lyase: A4308_14120; cysteine-S-conjugate beta-lyase: A4308_03485; cysteine-S-conjugate beta-lyase: A4308_14410.
- L-Serine => Dehydroalanine. L-Serine <=> Dehydroalanine + H2O (R00590, EC 4.3.1.17). Catalysed by L-serine dehydratase: A4308_02615, A4308_17755.
- O-Phospho-L-serine <=> 3-Phosphonooxypyruvate. O-Phospho-L-serine + 2-Oxoglutarate <=> 3-Phosphonooxypyruvate + L-Glutamate (R04173, EC 2.6.1.52). Catalysed by phosphoserine aminotransferase: A4308_11490.
- 3-Phosphonooxypyruvate <=> 3-Phospho-D-glycerate. 3-Phospho-D-glycerate + NAD+ <=> 3-Phosphonooxypyruvate + NADH + H+ (R01513, EC 1.1.1.95). Catalysed by D-3-phosphoglycerate dehydrogenase / 2-oxoglutarate reductase: A4308_03035.
- O-Phospho-L-serine => L-Cysteine. O-Phospho-L-serine + Hydrogen sulfide <=> L-Cysteine + Orthophosphate (R07274, EC 2.5.1.47). Catalysed by cysteine synthase: A4308_20725, A4308_08990.
- O-Acetyl-L-serine => S-Sulfo-L-cysteine. O-Acetyl-L-serine + Thiosulfate <=> S-Sulfo-L-cysteine + Acetate (R03132, EC 2.5.1.144). Catalysed by S-sulfo-L-cysteine synthase (O-acetyl-L-serine-dependent): cysM (A4308_20750).
- L-Methionine S-oxide => L-Methionine. L-Methionine + Thioredoxin disulfide + H2O <=> L-Methionine S-oxide + Thioredoxin (R02025, EC 1.8.4.14). Catalysed by L-methionine (R)-S-oxide reductase: A4308_17855.
- (2R)-3-Sulfolactate <=> 3-Sulfopyruvate. (2R)-3-Sulfolactate + NAD+ <=> 3-Sulfopyruvate + NADH + H+ (R07136, EC 1.1.1.37). Catalysed by malate dehydrogenase: A4308_04575.

[Compounds on the reference map, across all species]
S-Adenosyl-L-methionine; S-Adenosyl-L-homocysteine; Pyruvate; L-Alanine; L-Aspartate; Glutathione; Sulfate; L-Serine; L-Methionine; Sulfite; L-Cysteine; 2-Oxobutanoate; L-Homocysteine; 5'-Methylthioadenosine; 3-Phospho-D-glycerate; L-Homoserine; Hydrogen sulfide; Methanethiol; L-Aspartate 4-semialdehyde; L-Cystine; L-Cysteate; 3-Sulfino-L-alanine; D-Cysteine; Mercaptopyruvate; O-Acetyl-L-serine; O-Phospho-L-serine; O-Acetyl-L-homoserine; O-Succinyl-L-homoserine; S-Adenosylmethioninamine; 4-Methylthio-2-oxobutanoic acid; 1-Aminocyclopropane-1-carboxylate; L-Homocystine; Thiocysteine; Dehydroalanine; L-Cystathionine; (S)-2-Aminobutanoate; L-Methionine S-oxide; 4-Phospho-L-aspartate; 5-Methylthio-D-ribose; N-Formylmethionine; 3-Phosphonooxypyruvate; S-Inosyl-L-homocysteine; S-Ribosyl-L-homocysteine; S-Methyl-5-thio-D-ribose 1-phosphate; S-Methyl-5-thio-D-ribulose 1-phosphate; Nicotianamine; Aminoacyl-L-methionine; S-Glutathionyl-L-cysteine; 3-Sulfinylpyruvate; 3-Sulfopyruvate; 3-Mercaptolactate; S-Sulfo-L-cysteine; Ethylene; 3-(Methylthio)propanoate; Sulfur dioxide; 1-Deoxy-D-xylulose 5-phosphate; HSO3-; (S)-3-Sulfolactate; (2R)-3-Sulfolactate; 1,2-Dihydroxy-5-(methylthio)pent-1-en-3-one; 2,3-Diketo-5-methylthiopentyl-1-phosphate; 2-Hydroxy-3-keto-5-methylthiopentenyl-1-phosphate; N-Acyl-L-homoserine lactone; 5'-S-Methyl-5'-thioinosine; gamma-L-Glutamyl-L-2-aminobutyrate; Ophthalmate; S-Methyl-1-thio-D-xylulose 5-phosphate

[Modules complete in this genome]
- Cysteine biosynthesis, serine => cysteine (M00021)
- Cysteine biosynthesis, homocysteine + serine => cysteine (M00338)
- Methionine biosynthesis, aspartate => homoserine => methionine (M00017)

[Related pathways]
- Glycolysis / Gluconeogenesis; Alanine, aspartate and glutamate metabolism; Glycine, serine and threonine metabolism; Valine, leucine and isoleucine biosynthesis; Taurine and hypotaurine metabolism; Glutathione metabolism; Pyruvate metabolism; Propanoate metabolism; Pantothenate and CoA biosynthesis; Terpenoid backbone biosynthesis; Sulfur metabolism
